Cofactor and Prosthetic Group Biosynthesis in Saccharomyces cerevisiae S288C
Subsystem of Results_151006_Aerobic_0.25_iMM904_NADcorrected_1127_FTHFLm_g_m_n_c (tlawrence3/Tasmanian-Devil), a genome-scale metabolic model of Saccharomyces cerevisiae S288C. It holds 26 reactions and 17 genes.
The model file names no subsystems; reactions are grouped by the subsystem or pathway that their identifiers have in BiGG, VMH, KEGG or MetaCyc, so a group may be only a fragment of its pathway.

- chorismate -> 4_Hydroxybenzoate + Pyruvate in the cytosol. Chorismate pyruvate lyase (EC 4.1.3.40), no gene assigned.
- Dihydropteroate + L_Glutamate -> 7 8 Dihydrofolate in the cytosol. Dihydrofolate synthase (EC 6.3.2.12, 6.3.2.17), no gene assigned.
- L_Cysteine + L_Glutamate -> gamma L Glutamyl L cysteine in the cytosol. Gamma-glutamylcysteine synthetase (EC 6.3.2.2), encoded by GSH1.
- gamma L Glutamyl L cysteine + Glycine -> Reduced_glutathione in the cytosol. Glutathione synthetase (EC 6.3.2.3), encoded by GSH2.
- GMP -> 2 Amino 4 hydroxy 6 erythro 1 2 3 trihydroxypropyl dihydropteridine triphosphate + Formate in the cytosol. GTP cyclohydrolase I (EC 3.5.4.16), encoded by FOL2.
- 2 Amino 4 hydroxy 6 erythro 1 2 3 trihydroxypropyl dihydropteridine triphosphate -> Dihydroneopterin_monophosphate in the cytosol. Dihydroneopterin triphosphate pyrophosphatase (EC 3.6.1.67), no gene assigned.
- Dihydroneopterin_monophosphate -> Dihydroneopterin in the cytosol. Dihydroneopterin monophosphate dephosphorylase (EC 3.6.1, 3.6.1.-), encoded by GET3.
- Isopentenyl_diphosphate <-> Dimethylallyl_diphosphate in the cytosol. Isopentenyl-diphosphate D-isomerase (EC 5.3.3.2), encoded by IDI1.
- Dimethylallyl_diphosphate + Isopentenyl_diphosphate -> Geranyl_diphosphate in the cytosol. Dimethylallyltranstransferase (EC 2.5.1.1), encoded by ERG20.
- Geranyl_diphosphate + Isopentenyl_diphosphate -> Farnesyl_diphosphate in the cytosol. Geranyltranstransferase (EC 2.5.1.10), encoded by ERG20.
- NAD+ -> NADP+ in the cytosol. NAD kinase (EC 2.7.1.23), encoded by UTR1 or YEF1 or POS5.
- NADP+ -> NAD+ in the cytosol. NADP phosphatase (EC 3.1.3.-, 3.1.3.1, 3.1.3.2), no gene assigned.
- R Pantothenate -> D 4 Phosphopantothenate in the cytosol. Pantothenate kinase (EC 2.7.1.33), encoded by CAB1.
- D 4 Phosphopantothenate + L_Cysteine -> N R 4 Phosphopantothenoyl L cysteine in the cytosol. Phosphopantothenate-cysteine ligase (EC 6.3.2.5), no gene assigned.
- N R 4 Phosphopantothenoyl L cysteine -> CO2 + Pantetheine 4 phosphate in the cytosol. Phosphopantothenoylcysteine decarboxylase (EC 4.1.1.36), no gene assigned.
- AMP + Pantetheine 4 phosphate -> Dephospho_CoA in the cytosol. Pantetheine-phosphate adenylyltransferase (EC 2.7.7.3), no gene assigned.
- Dephospho_CoA -> Coenzyme_A in the cytosol. Dephospho-CoA kinase (EC 2.7.1.24), no gene assigned.
- 2 5 Amino 4 oxopentanoate -> Porphobilinogen in the cytosol. Porphobilinogen synthase (EC 4.2.1.24), encoded by HEM2.
- 4 Porphobilinogen -> Hydroxymethylbilane in the cytosol. Hydroxymethylbilane synthase (EC 2.5.1.61, 4.3.1.8), encoded by HEM3.
- Hydroxymethylbilane -> Uroporphyrinogen_III in the cytosol. Uroporphyrinogen-III synthase (EC 4.2.1.75), encoded by HEM4.
- Uroporphyrinogen_III -> 4 CO2 + Coproporphyrinogen_III in the cytosol. Uroporphyrinogen decarboxylase (uroporphyrinogen III) (EC 4.1.1.37), encoded by HEM12.
- Coproporphyrinogen_III -> 2 CO2 + Protoporphyrinogen_IX in the cytosol. Coproporphyrinogen oxidase (O2 required) (EC 1.3.3.3), encoded by HEM13.
- Riboflavin -> FMN in the cytosol. Riboflavin kinase (EC 2.7.1.26), encoded by FMN1.
- AMP + FMN -> FAD in the cytosol. FMN adenylyltransferase (EC 2.7.7.2), encoded by FAD1.
- Pyridoxamine 5 phosphate -> Pyridoxamine in the cytosol. Hypothetical enyme (EC 3.1.3.74), no gene assigned.
- Pyridoxamine -> Pyridoxamine 5 phosphate in the cytosol. Pyridoxamine kinase (EC 2.7.1.35), no gene assigned.

Genes: HEM13, ERG20, GET3, FAD1, GSH1, GSH2, FOL2, HEM3, IDI1, UTR1, YEF1, POS5, CAB1, HEM2, FMN1, HEM4, HEM12